Butanoate metabolism in Rickettsia massiliae str. AZT80
Subsystem of Path2Models BMID000000141701, a genome-scale metabolic model of Rickettsia massiliae str. AZT80. It holds 5 reactions and 12 genes.
The model assigns no subsystems; reactions are grouped by the KEGG pathway of their KEGG reaction, so a group may be only a fragment of its pathway. Arrows are two-way because the pipeline did not curate directions.

reaction | equation | compartment | EC | gene rule | PMID
MNXR3946_i: succinyl-CoA:acetoacetate CoA-transferase | acetoacetate + succinyl-CoA(5-) ⇌ acetoacetyl-CoA(4-) + succinate(2-) | intracellular | 2.8.3.5 | RMB_03435 or RMB_03440 | -
MNXR35686_i: Succinate:ubiquinone oxidoreductase | succinate(2-) + Ubiquinone ⇌ Ubiquinol + fumarate(2-) | intracellular | 1.3.5.1 | RMB_00085 or RMB_00975 or RMB_00980 or RMB_00985 | -
MNXR36007_i: R04254 | CoA + poly(3-hydroxybutyrate) ⇌ (R)-3-hydroxybutanoyl-CoA(4-) | intracellular | 2.3.1.- | RMB_02215 | -
MNXR4175_i: Acetyl-CoA:formate C-acetyltransferase | CoA + pyruvate ⇌ acetyl-CoA(4-) + formate | intracellular | 1.97.1.4, 2.3.1.54 | RMB_01725 or RMB_04265 or RMB_04515 or RMB_06405 or RMB_06410 | -
MNXR56605_i: pyruvate:ferredoxin 2-oxidoreductase (CoA-acetylating) | H(+) + CO(2) + reduced ferredoxin + acetyl-CoA(4-) ⇌ CoA + oxidized ferredoxin + pyruvate | intracellular | 1.2.7.-, 1.2.7.1 | RMB_01725 or RMB_04265 or RMB_04515 or RMB_06405 or RMB_06410 | -

Genes: RMB_03435, RMB_03440, RMB_02215, RMB_01725, RMB_04265, RMB_04515, RMB_06405, RMB_06410, RMB_00085, RMB_00975, RMB_00980, RMB_00985